Pathway: Biosynthesis of secondary metabolites - Sphingopyxis sp. 113P3 (part 3 of 3)
KEGG pathway sphp01110
Organism: Sphingopyxis sp. 113P3 (Prokaryotes > Bacteria > Alphaproteobacteria > Sphingopyxis)
Projected from a reference pathway through KEGG orthologs, so not all of it need apply to this organism.

Further reactions:
  Links Triacylglycerol and 1,2-Diacyl-sn-glycerol. Triacylglycerol + CoA <=> 1,2-Diacyl-sn-glycerol + Acyl-CoA (R02251, EC 2.3.1.20). Catalysed by wax synthase / diacylglycerol O-acyltransferase: LH20_03440, LH20_13320, LH20_13885.
  Phosphatidylcholine <=> (9Z,12Z,15Z)-Octadecatrienoic acid. Phosphatidylcholine + H2O <=> 1-Acyl-sn-glycero-3-phosphocholine + (9Z,12Z,15Z)-Octadecatrienoic acid (R07859, EC 3.1.1.4). Catalysed by TAG lipase / steryl ester hydrolase / phospholipase A2 / LPA acyltransferase: LH20_13880.
  ADP <=> ATP. ATP + NDP <=> ADP + Nucleoside triphosphate (R00331, EC 2.7.4.6). Catalysed by nucleoside-diphosphate kinase: ndk (LH20_11775).
  L-Glutamate 5-semialdehyde <=> L-Glutamyl 5-phosphate. L-Glutamate 5-semialdehyde + Orthophosphate + NADP+ <=> L-Glutamyl 5-phosphate + NADPH + H+ (R03313, EC 1.2.1.41). Catalysed by glutamate-5-semialdehyde dehydrogenase: proA (LH20_15210).
  N-Acetyl-L-glutamate 5-semialdehyde <=> N-Acetyl-L-glutamate 5-phosphate. N-Acetyl-L-glutamate 5-semialdehyde + Orthophosphate + NADP+ <=> N-Acetyl-L-glutamate 5-phosphate + NADPH + H+ (R03443, EC 1.2.1.38). Catalysed by N-acetyl-gamma-glutamyl-phosphate reductase: LH20_02795.
  L-Ornithine <=> Putrescine. L-Ornithine <=> Putrescine + CO2 (R00670, EC 4.1.1.17). Catalysed by ornithine decarboxylase: LH20_11590.
  sn-Glycerol 3-phosphate <=> Glycerone phosphate. sn-Glycerol 3-phosphate + NAD+ <=> Glycerone phosphate + NADH + H+ (R00842, EC 1.1.1.94). Catalysed by glycerol-3-phosphate dehydrogenase (NAD(P)+): LH20_13865, LH20_20820.
  sn-Glycerol 3-phosphate <=> Glycerone phosphate. sn-Glycerol 3-phosphate + NADP+ <=> Glycerone phosphate + NADPH + H+ (R00844, EC 1.1.1.94). Catalysed by glycerol-3-phosphate dehydrogenase (NAD(P)+): LH20_13865, LH20_20820.
  sn-Glycerol 3-phosphate <=> Glycerone phosphate. sn-Glycerol 3-phosphate + FAD <=> Glycerone phosphate + FADH2 (R00848, EC 1.1.5.3). Catalysed by glycerol-3-phosphate dehydrogenase: LH20_04310.
  sn-Glycerol 3-phosphate <=> 1-Acyl-sn-glycerol 3-phosphate. sn-Glycerol 3-phosphate + Acyl-CoA <=> 1-Acyl-sn-glycerol 3-phosphate + CoA (R00851, EC 2.3.1.15). Catalysed by glycerol-3-phosphate O-acyltransferase: LH20_13890.
  sn-Glycerol 3-phosphate <=> 1-Acyl-sn-glycerol 3-phosphate. Acyl phosphate + sn-Glycerol 3-phosphate <=> 1-Acyl-sn-glycerol 3-phosphate + Orthophosphate (R12241, EC 2.3.1.275). Catalysed by acyl phosphate:glycerol-3-phosphate acyltransferase: LH20_11640.
  D-Ribulose 5-phosphate <=> D-Xylulose 5-phosphate (R01529, EC 5.1.3.1). Catalysed by ribulose-phosphate 3-epimerase: LH20_01050.
  2-Polyprenyl-6-methoxyphenol <=> 2-Polyprenyl-6-methoxy-1,4-benzoquinone. 2-Polyprenyl-6-methoxyphenol + Oxygen <=> 2-Polyprenyl-6-methoxy-1,4-benzoquinone + H2O (R08773, EC 1.14.13.-). Catalysed by 2-octaprenyl-6-methoxyphenol hydroxylase: LH20_17080.
  2-Polyprenyl-6-methoxy-1,4-benzoquinone <=> 2-Polyprenyl-3-methyl-6-methoxy-1,4-benzoquinone. 2-Polyprenyl-6-methoxy-1,4-benzoquinone + S-Adenosyl-L-methionine <=> 2-Polyprenyl-3-methyl-6-methoxy-1,4-benzoquinone + S-Adenosyl-L-homocysteine (R08774). Catalysed by demethylmenaquinone methyltransferase / 2-methoxy-6-polyprenyl-1,4-benzoquinol methylase: ubiE.
  2-Polyprenyl-3-methyl-6-methoxy-1,4-benzoquinone <=> 2-Polyprenyl-3-methyl-5-hydroxy-6-methoxy-1,4-benzoquinone. 2-Polyprenyl-3-methyl-6-methoxy-1,4-benzoquinone + Reduced acceptor + Oxygen <=> 2-Polyprenyl-3-methyl-5-hydroxy-6-methoxy-1,4-benzoquinone + Acceptor + H2O (R08775, EC 1.14.13.-). Catalysed by 3-demethoxyubiquinol 3-hydroxylase: LH20_15245.
  D-Fructose 1,6-bisphosphate <=> Glycerone phosphate + D-Glyceraldehyde 3-phosphate (R01068, EC 4.1.2.13). Catalysed by fructose-bisphosphate aldolase, class I: LH20_11340.
  D-Glyceraldehyde 3-phosphate <=> Glycerone phosphate (R01015, EC 5.3.1.1). Catalysed by triosephosphate isomerase (TIM): LH20_09940.
  D-Glyceraldehyde 3-phosphate <=> 3-Phospho-D-glyceroyl phosphate. D-Glyceraldehyde 3-phosphate + Orthophosphate + NAD+ <=> 3-Phospho-D-glyceroyl phosphate + NADH + H+ (R01061, EC 1.2.1.12). Catalysed by glyceraldehyde 3-phosphate dehydrogenase (phosphorylating): gapA (LH20_11330).
  D-Glyceraldehyde 3-phosphate + D-Fructose 6-phosphate <=> D-Erythrose 4-phosphate + D-Xylulose 5-phosphate. D-Fructose 6-phosphate + D-Glyceraldehyde 3-phosphate <=> D-Erythrose 4-phosphate + D-Xylulose 5-phosphate (R01067, EC 2.2.1.1). Catalysed by transketolase: LH20_11325.
  D-Glyceraldehyde 3-phosphate + Sedoheptulose 7-phosphate <=> D-Xylulose 5-phosphate + D-Ribose 5-phosphate. Sedoheptulose 7-phosphate + D-Glyceraldehyde 3-phosphate <=> D-Ribose 5-phosphate + D-Xylulose 5-phosphate (R01641, EC 2.2.1.1). Catalysed by transketolase: LH20_11325.
  D-Ribose 5-phosphate <=> 5-Phospho-alpha-D-ribose 1-diphosphate. ATP + D-Ribose 5-phosphate <=> AMP + 5-Phospho-alpha-D-ribose 1-diphosphate (R01049, EC 2.7.6.1). Catalysed by ribose-phosphate pyrophosphokinase: LH20_21485.
  D-Ribose 5-phosphate <=> D-Ribulose 5-phosphate (R01056, EC 5.3.1.6). Catalysed by ribose 5-phosphate isomerase B: LH20_07545.
  D-Glyceraldehyde 3-phosphate + Sedoheptulose 7-phosphate <=> D-Erythrose 4-phosphate + D-Fructose 6-phosphate. Sedoheptulose 7-phosphate + D-Glyceraldehyde 3-phosphate <=> D-Erythrose 4-phosphate + D-Fructose 6-phosphate (R08575, EC 2.2.1.2). Catalysed by transaldolase: LH20_03585.
  D-Fructose 6-phosphate <=> D-Fructose 1,6-bisphosphate. D-Fructose 1,6-bisphosphate + H2O <=> D-Fructose 6-phosphate + Orthophosphate (R00762, EC 3.1.3.11). Catalysed by fructose-1,6-bisphosphatase II / sedoheptulose-1,7-bisphosphatase: glpX (LH20_17630).
  2-Oxoadipate <=> Glutaryl-CoA. 2-Oxoadipate + CoA + NAD+ <=> Glutaryl-CoA + CO2 + NADH + H+ (R01933, EC 1.2.1.-). Catalysed by dihydrolipoyl dehydrogenase: LH20_12780, LH20_16155; 2-oxoglutarate dehydrogenase E2 component (dihydrolipoamide succinyltransferase): LH20_16160.
  Glutaryl-CoA <=> Crotonoyl-CoA. Glutaryl-CoA + Electron-transferring flavoprotein <=> Crotonoyl-CoA + Reduced electron-transferring flavoprotein + CO2 (R02488, EC 1.3.8.6). Catalysed by glutaryl-CoA dehydrogenase: LH20_14120, LH20_20795.
  Indole <=> L-Tryptophan. L-Serine + Indole <=> L-Tryptophan + H2O (R00674, EC 4.2.1.20). Catalysed by tryptophan synthase alpha chain: trpA; tryptophan synthase beta chain: LH20_12395.
  Agmatine <=> N-Carbamoylputrescine. Agmatine + H2O <=> N-Carbamoylputrescine + Ammonia (R01416, EC 3.5.3.12). Catalysed by agmatine deiminase: LH20_08570.
  Agmatine <=> N1-[(S)-3-amino-3-carboxypropyl]agmatine. N1-[(S)-3-amino-3-carboxypropyl]agmatine + NADP+ + H2O <=> Agmatine + L-Aspartate 4-semialdehyde + NADPH + H+ (R13291, EC 1.5.1.55). Catalysed by carboxyaminopropylagmatine dehydrogenase: LH20_11605.
  N1-[(S)-3-amino-3-carboxypropyl]agmatine <=> N1-(3-Aminopropyl)agmatine. N1-[(S)-3-amino-3-carboxypropyl]agmatine <=> N1-(3-Aminopropyl)agmatine + CO2 (R13284, EC 4.1.1.127). Catalysed by carboxyaminopropylagmatine decarboxylase: LH20_11595.
  Propanoyl-CoA <=> (S)-Methylmalonyl-CoA. ATP + Propanoyl-CoA + HCO3- <=> ADP + Orthophosphate + (S)-Methylmalonyl-CoA (R01859, EC 6.4.1.3). Catalysed by propionyl-CoA carboxylase alpha subunit: LH20_11735; propionyl-CoA carboxylase beta subunit: LH20_11700.
  Prephenate <=> 3-(4-Hydroxyphenyl)pyruvate. Prephenate + NAD+ <=> 3-(4-Hydroxyphenyl)pyruvate + CO2 + NADH + H+ (R01728, EC 1.3.1.12). Catalysed by cyclohexadieny/prephenate dehydrogenase: LH20_20755.
  Isocitrate <=> Oxalosuccinate. Isocitrate + NADP+ <=> Oxalosuccinate + NADPH + H+ (R01899, EC 1.1.1.42). Catalysed by isocitrate dehydrogenase: LH20_14015.
  Oxalosuccinate <=> 2-Oxoglutarate. Oxalosuccinate <=> 2-Oxoglutarate + CO2 (R00268, EC 1.1.1.42). Catalysed by isocitrate dehydrogenase: LH20_14015.
  (S)-Malate <=> Fumarate. (S)-Malate <=> Fumarate + H2O (R01082, EC 4.2.1.2). Catalysed by fumarate hydratase, class I: LH20_02445; fumarate hydratase, class II: LH20_01135.
  alpha-D-Glucose 6-phosphate <=> beta-D-Glucose 6-phosphate (R02739, EC 5.3.1.9). Catalysed by glucose-6-phosphate isomerase: LH20_11680.
  beta-D-Glucose 6-phosphate <=> D-Glucono-1,5-lactone 6-phosphate. beta-D-Glucose 6-phosphate + NADP+ <=> D-Glucono-1,5-lactone 6-phosphate + NADPH + H+ (R02736, EC 1.1.1.363, 1.1.1.49). Catalysed by glucose-6-phosphate 1-dehydrogenase: LH20_04315.
  beta-D-Glucose 6-phosphate <=> D-Glucono-1,5-lactone 6-phosphate. beta-D-Glucose 6-phosphate + NAD+ <=> D-Glucono-1,5-lactone 6-phosphate + NADH + H+ (R10907, EC 1.1.1.363). Catalysed by glucose-6-phosphate 1-dehydrogenase: LH20_04315.
  alpha-D-Glucose 6-phosphate <=> beta-D-Fructose 6-phosphate (R02740, EC 5.3.1.9). Catalysed by glucose-6-phosphate isomerase: LH20_11680.
  alpha-D-Glucose 6-phosphate <=> D-Fructose 6-phosphate (R13199, EC 5.3.1.9). Catalysed by glucose-6-phosphate isomerase: LH20_11680.
  D-Glucose 6-phosphate <=> D-Glucose. ATP + D-Glucose <=> ADP + D-Glucose 6-phosphate (R00299, EC 2.7.1.2). Catalysed by glucokinase: LH20_10430.
  D-Glucono-1,5-lactone <=> D-Gluconic acid. D-Glucono-1,5-lactone + H2O <=> D-Gluconic acid (R01519, EC 3.1.1.17). Catalysed by gluconolactonase: LH20_07310, LH20_13275, LH20_13605.
  D-Glucose <=> D-Glucono-1,5-lactone. D-Glucose + Ubiquinone <=> D-Glucono-1,5-lactone + Ubiquinol (R06620, EC 1.1.5.2). Catalysed by quinoprotein glucose dehydrogenase: LH20_10710.
  D-Glucose 6-phosphate <=> D-Fructose 6-phosphate (R00771, EC 5.3.1.9). Catalysed by glucose-6-phosphate isomerase: LH20_11680.
  1D-myo-Inositol 3-phosphate <=> myo-Inositol. 1D-myo-Inositol 3-phosphate + H2O <=> myo-Inositol + Orthophosphate (R01187, EC 3.1.3.25). Catalysed by myo-inositol-1(or 4)-monophosphatase: LH20_11375, LH20_15275.
  L-Homoserine <=> O-Succinyl-L-homoserine. Succinyl-CoA + L-Homoserine <=> CoA + O-Succinyl-L-homoserine (R01777, EC 2.3.1.46). Catalysed by homoserine O-acetyltransferase/O-succinyltransferase: metX (LH20_20765).
  Succinate <=> Succinyl-CoA. ATP + Succinate + CoA <=> ADP + Orthophosphate + Succinyl-CoA (R00405, EC 6.2.1.5). Catalysed by succinyl-CoA synthetase alpha subunit: LH20_16170; succinyl-CoA synthetase beta subunit: sucC (LH20_02180).
  Succinate <=> Fumarate. Quinone + Succinate <=> Hydroquinone + Fumarate (R02164, EC 1.3.5.1). Catalysed by succinate dehydrogenase flavoprotein subunit: LH20_13705; succinate dehydrogenase iron-sulfur subunit: LH20_16200; succinate dehydrogenase cytochrome b subunit: LH20_13715; succinate dehydrogenase membrane anchor subunit: LH20_13710.
  L-Threonine <=> Glycine. L-Threonine <=> Glycine + Acetaldehyde (R00751, EC 4.1.2.48). Catalysed by threonine aldolase: LH20_02370.
  L-Threonine <=> 2-Oxobutanoate. L-Threonine <=> 2-Oxobutanoate + Ammonia (R00996, EC 4.3.1.19). Catalysed by threonine dehydratase: LH20_03020, LH20_11610.
  Links Echinenone and 3'-Hydroxyechinenone. Echinenone + 2 Reduced ferredoxin + H+ + Oxygen <=> 3'-Hydroxyechinenone + 2 Oxidized ferredoxin + H2O (R07561, EC 1.14.15.24). Catalysed by beta-carotene 3-hydroxylase: LH20_13675.
  Links 3'-Hydroxyechinenone and Adonixanthin. 3'-Hydroxyechinenone + 2 Reduced ferredoxin + H+ + Oxygen <=> Adonixanthin + 2 Oxidized ferredoxin + H2O (R07569, EC 1.14.15.24). Catalysed by beta-carotene 3-hydroxylase: LH20_13675.
  Echinenone <=> 3-Hydroxyechinenone. Echinenone + 2 Reduced ferredoxin + H+ + Oxygen <=> 3-Hydroxyechinenone + 2 Oxidized ferredoxin + H2O (R07562, EC 1.14.15.24). Catalysed by beta-carotene 3-hydroxylase: LH20_13675.
  3-Hydroxyechinenone <=> Adonixanthin. 3-Hydroxyechinenone + 2 Reduced ferredoxin + H+ + Oxygen <=> Adonixanthin + 2 Oxidized ferredoxin + H2O (R07570, EC 1.14.15.24). Catalysed by beta-carotene 3-hydroxylase: LH20_13675.
  Penicillin <=> Penicilloic acid. Penicillin + H2O <=> Penicilloic acid (R06363, EC 3.5.2.6). Catalysed by beta-lactamase class A: LH20_02170, LH20_07160.
  Fe-coproporphyrin III <=> Coproporphyrin III. Fe-coproporphyrin III + 2 H+ <=> Coproporphyrin III + Fe2+ (R11329, EC 4.99.1.9). Catalysed by protoporphyrin/coproporphyrin ferrochelatase: hemH.
  Aminofructose 6-phosphate <=> Iminoerythrose 4-phosphate. Aminofructose 6-phosphate + D-Ribose 5-phosphate <=> Iminoerythrose 4-phosphate + Sedoheptulose 7-phosphate (R06590, EC 2.2.1.1). Catalysed by transketolase: LH20_11325.
  AMP <=> ADP. ATP + AMP <=> 2 ADP (R00127, EC 2.7.4.3). Catalysed by adenylate kinase: LH20_21200.
  IMP <=> 1-(5'-Phosphoribosyl)-5-formamido-4-imidazolecarboxamide. IMP + H2O <=> 1-(5'-Phosphoribosyl)-5-formamido-4-imidazolecarboxamide (R01127, EC 3.5.4.10). Catalysed by phosphoribosylaminoimidazolecarboxamide formyltransferase / IMP cyclohydrolase: purH (LH20_01040).
  IMP <=> Xanthosine 5'-phosphate. IMP + NAD+ + H2O <=> Xanthosine 5'-phosphate + NADH + H+ (R01130, EC 1.1.1.205). Catalysed by IMP dehydrogenase: LH20_07000.
  Xanthosine 5'-phosphate <=> Xanthosine. Xanthosine 5'-phosphate + H2O <=> Xanthosine + Orthophosphate (R02719, EC 3.1.3.5). Catalysed by 5'/3'-nucleotidase: LH20_02855.
  L-Asparagine <=> L-Aspartate. L-Asparagine + H2O <=> L-Aspartate + Ammonia (R00485, EC 3.5.1.1). Catalysed by L-asparaginase: LH20_09530.
  Sulfate <=> Adenylyl sulfate. ATP + Sulfate <=> Diphosphate + Adenylyl sulfate (R00529, EC 2.7.7.4). Catalysed by bifunctional enzyme CysN/CysC: LH20_12530; sulfate adenylyltransferase subunit 2: LH20_12535.
  L-Asparagine <=> L-Aspartate. ATP + L-Aspartate + L-Glutamine + H2O <=> AMP + Diphosphate + L-Asparagine + L-Glutamate (R00578, EC 6.3.5.4). Catalysed by asparagine synthase (glutamine-hydrolysing): LH20_05025, LH20_06325, LH20_20470.
  Ethanol <=> Acetaldehyde. Ethanol + NAD+ <=> Acetaldehyde + NADH + H+ (R00754, EC 1.1.1.1). Catalysed by S-(hydroxymethyl)glutathione dehydrogenase / alcohol dehydrogenase: LH20_15410, LH20_18655.
  5-Phosphoribosylamine <=> 5-Phospho-alpha-D-ribose 1-diphosphate. 5-Phosphoribosylamine + Diphosphate + L-Glutamate <=> L-Glutamine + 5-Phospho-alpha-D-ribose 1-diphosphate + H2O (R01072, EC 2.4.2.14). Catalysed by amidophosphoribosyltransferase: LH20_12630.
  L-Leucine <=> 4-Methyl-2-oxopentanoate. L-Leucine + H2O + NAD+ <=> 4-Methyl-2-oxopentanoate + Ammonia + NADH + H+ (R01088, EC 1.4.1.9). Catalysed by leucine dehydrogenase: LH20_07375, LH20_07755.
  L-Leucine <=> 4-Methyl-2-oxopentanoate. L-Leucine + 2-Oxoglutarate <=> 4-Methyl-2-oxopentanoate + L-Glutamate (R01090, EC 2.6.1.42). Catalysed by branched-chain amino acid aminotransferase: LH20_15670.
  Butanoyl-CoA <=> Crotonoyl-CoA. Butanoyl-CoA + FAD <=> FADH2 + Crotonoyl-CoA (R01175, EC 1.3.8.7). Catalysed by acyl-CoA dehydrogenase: LH20_02215, LH20_12705, LH20_12735, LH20_13295, LH20_13860, LH20_14105, LH20_18130, LH20_18650, LH20_19550, LH20_19600.
  beta-D-Glucose <=> beta-D-Glucose 6-phosphate. ATP + beta-D-Glucose <=> ADP + beta-D-Glucose 6-phosphate (R01600, EC 2.7.1.2). Catalysed by glucokinase: LH20_10430.
  Apo-[acyl-carrier protein] <=> Acyl-carrier protein. CoA + Apo-[acyl-carrier protein] <=> Adenosine 3',5'-bisphosphate + Acyl-carrier protein (R01625, EC 2.7.8.7). Catalysed by holo-[acyl-carrier protein] synthase: LH20_09595.
  alpha-D-Glucose <=> alpha-D-Glucose 6-phosphate. ATP + alpha-D-Glucose <=> ADP + alpha-D-Glucose 6-phosphate (R01786, EC 2.7.1.2). Catalysed by glucokinase: LH20_10430.
  N-Acetylornithine <=> N-Acetyl-L-glutamate 5-semialdehyde. N-Acetylornithine + 2-Oxoglutarate <=> N-Acetyl-L-glutamate 5-semialdehyde + L-Glutamate (R02283, EC 2.6.1.11). Catalysed by acetylornithine/N-succinyldiaminopimelate aminotransferase: LH20_10520.
  Prunasin <=> Mandelonitrile. Prunasin + H2O <=> Mandelonitrile + D-Glucose (R02558, EC 3.2.1.21). Catalysed by beta-glucosidase: LH20_06945; beta-glucosidase: LH20_06965.
  Long-chain alcohol <=> Wax ester. Long-chain acyl-CoA + Long-chain alcohol <=> CoA + Wax ester (R13459, EC 2.3.1.75). Catalysed by wax synthase / diacylglycerol O-acyltransferase: LH20_03440, LH20_13320, LH20_13885.
  Prunasin <=> Amygdalin. Prunasin + D-Glucose <=> Amygdalin + H2O (R02985, EC 3.2.1.21). Catalysed by beta-glucosidase: LH20_06945; beta-glucosidase: LH20_06965.
  (S)-3-Hydroxybutanoyl-CoA <=> Crotonoyl-CoA. (S)-3-Hydroxybutanoyl-CoA <=> Crotonoyl-CoA + H2O (R03026, EC 4.2.1.150, 4.2.1.17). Catalysed by enoyl-CoA hydratase: LH20_18700; short-chain-enoyl-CoA hydratase: LH20_19440.
  (S)-2-Methylbutanoyl-CoA <=> 2-Methylbut-2-enoyl-CoA. (S)-2-Methylbutanoyl-CoA + Acceptor <=> 2-Methylbut-2-enoyl-CoA + Reduced acceptor (R03172, EC 1.3.8.7). Catalysed by acyl-CoA dehydrogenase: LH20_02215, LH20_12705, LH20_12735, LH20_13295, LH20_13860, LH20_14105, LH20_18130, LH20_18650, LH20_19550, LH20_19600.
  Links (S)-2-Methylbutanoyl-CoA and CoA. (S)-2-Methylbutanoyl-CoA + Enzyme N6-(dihydrolipoyl)lysine <=> CoA + [Dihydrolipoyllysine-residue (2-methylpropanoyl)transferase] S-(2-methylbutanoyl)dihydrolipoyllysine (R03174, EC 2.3.1.168). Catalysed by 2-oxoisovalerate dehydrogenase E2 component (dihydrolipoyl transacylase): LH20_11285.
  5-Phosphoribosylamine <=> 5'-Phosphoribosylglycinamide. ATP + 5-Phosphoribosylamine + Glycine <=> ADP + Orthophosphate + 5'-Phosphoribosylglycinamide (R04144, EC 6.3.4.13). Catalysed by phosphoribosylamine---glycine ligase: LH20_18490.
  5'-Phosphoribosylglycinamide <=> 5'-Phosphoribosyl-N-formylglycinamide. 10-Formyltetrahydrofolate + 5'-Phosphoribosylglycinamide <=> Tetrahydrofolate + 5'-Phosphoribosyl-N-formylglycinamide (R04325, EC 2.1.2.2). Catalysed by phosphoribosylglycinamide formyltransferase 1: LH20_11790.
  5'-Phosphoribosyl-N-formylglycinamide <=> 2-(Formamido)-N1-(5'-phosphoribosyl)acetamidine. ATP + 5'-Phosphoribosyl-N-formylglycinamide + L-Glutamine + H2O <=> ADP + Orthophosphate + 2-(Formamido)-N1-(5'-phosphoribosyl)acetamidine + L-Glutamate (R04463, EC 6.3.5.3). Catalysed by phosphoribosylformylglycinamidine synthase subunit PurS: LH20_15165; phosphoribosylformylglycinamidine synthase subunit PurQ / glutaminase: LH20_15160; phosphoribosylformylglycinamidine synthase subunit PurL: LH20_15990.
  2-(Formamido)-N1-(5'-phosphoribosyl)acetamidine <=> Aminoimidazole ribotide. ATP + 2-(Formamido)-N1-(5'-phosphoribosyl)acetamidine <=> ADP + Orthophosphate + Aminoimidazole ribotide (R04208, EC 6.3.3.1). Catalysed by phosphoribosylformylglycinamidine cyclo-ligase: LH20_11795.
  Aminoimidazole ribotide <=> 5-Carboxyamino-1-(5-phospho-D-ribosyl)imidazole. ATP + Aminoimidazole ribotide + HCO3- <=> ADP + Orthophosphate + 5-Carboxyamino-1-(5-phospho-D-ribosyl)imidazole (R07404, EC 6.3.4.18). Catalysed by 5-(carboxyamino)imidazole ribonucleotide synthase: LH20_18265.
  5-Carboxyamino-1-(5-phospho-D-ribosyl)imidazole <=> 1-(5-Phospho-D-ribosyl)-5-amino-4-imidazolecarboxylate (R07405, EC 5.4.99.18). Catalysed by 5-(carboxyamino)imidazole ribonucleotide mutase: purE (LH20_18260).
  1-(5-Phospho-D-ribosyl)-5-amino-4-imidazolecarboxylate <=> 1-(5'-Phosphoribosyl)-5-amino-4-(N-succinocarboxamide)-imidazole. ATP + 1-(5-Phospho-D-ribosyl)-5-amino-4-imidazolecarboxylate + L-Aspartate <=> ADP + Orthophosphate + 1-(5'-Phosphoribosyl)-5-amino-4-(N-succinocarboxamide)-imidazole (R04591, EC 6.3.2.6). Catalysed by phosphoribosylaminoimidazole-succinocarboxamide synthase: LH20_16465.
  1-(5'-Phosphoribosyl)-5-amino-4-(N-succinocarboxamide)-imidazole <=> 1-(5'-Phosphoribosyl)-5-amino-4-imidazolecarboxamide. 1-(5'-Phosphoribosyl)-5-amino-4-(N-succinocarboxamide)-imidazole <=> Fumarate + 1-(5'-Phosphoribosyl)-5-amino-4-imidazolecarboxamide (R04559, EC 4.3.2.2). Catalysed by adenylosuccinate lyase: LH20_12375.
  1-(5'-Phosphoribosyl)-5-amino-4-imidazolecarboxamide <=> 1-(5'-Phosphoribosyl)-5-formamido-4-imidazolecarboxamide. 10-Formyltetrahydrofolate + 1-(5'-Phosphoribosyl)-5-amino-4-imidazolecarboxamide <=> Tetrahydrofolate + 1-(5'-Phosphoribosyl)-5-formamido-4-imidazolecarboxamide (R04560, EC 2.1.2.3). Catalysed by phosphoribosylaminoimidazolecarboxamide formyltransferase / IMP cyclohydrolase: purH.
  (2S,3S)-3-Hydroxy-2-methylbutanoyl-CoA <=> 2-Methylbut-2-enoyl-CoA. (2S,3S)-3-Hydroxy-2-methylbutanoyl-CoA <=> 2-Methylbut-2-enoyl-CoA + H2O (R04204, EC 4.2.1.17). Catalysed by enoyl-CoA hydratase: LH20_18700.
  2-Octaprenyl-6-methoxy-1,4-benzoquinone <=> 2-Octaprenyl-3-methyl-6-methoxy-1,4-benzoquinone. 2-Octaprenyl-6-methoxy-1,4-benzoquinone + S-Adenosyl-L-methionine <=> 2-Octaprenyl-3-methyl-6-methoxy-1,4-benzoquinone + S-Adenosyl-L-homocysteine (R04990). Catalysed by demethylmenaquinone methyltransferase / 2-methoxy-6-polyprenyl-1,4-benzoquinol methylase: ubiE.
  2-Octaprenyl-3-methyl-5-hydroxy-6-methoxy-1,4-benzoquinone <=> Ubiquinone-8. 2-Octaprenyl-3-methyl-5-hydroxy-6-methoxy-1,4-benzoquinone + S-Adenosyl-L-methionine <=> Ubiquinone-8 + S-Adenosyl-L-homocysteine (R05614, EC 2.1.1.64). Catalysed by 2-polyprenyl-6-hydroxyphenyl methylase / 3-demethylubiquinone-9 3-methyltransferase: LH20_14335.
  Lathosterol <=> 7-Dehydrocholesterol. Lathosterol + 2 Ferrocytochrome b5 + Oxygen + 2 H+ <=> 7-Dehydrocholesterol + 2 Ferricytochrome b5 + 2 H2O (R07215, EC 1.14.19.20). Catalysed by Delta7-sterol 5-desaturase: LH20_01360.
  UDP-glucose <=> D-Glucose 1-phosphate. UTP + D-Glucose 1-phosphate <=> Diphosphate + UDP-glucose (R00289, EC 2.7.7.9). Catalysed by UTP--glucose-1-phosphate uridylyltransferase: LH20_02145.
  D-Fructose <=> D-Fructose 6-phosphate. ATP + D-Fructose <=> ADP + D-Fructose 6-phosphate (R00760, EC 2.7.1.4). Catalysed by fructokinase: LH20_10715.
  Sucrose <=> D-Fructose. Sucrose + H2O <=> D-Fructose + D-Glucose (R00801, EC 3.2.1.20). Catalysed by alpha-glucosidase: LH20_00465, LH20_00470.
  UDP-glucose <=> alpha,alpha'-Trehalose 6-phosphate. UDP-glucose + alpha-D-Glucose 6-phosphate <=> UDP + alpha,alpha'-Trehalose 6-phosphate (R02737, EC 2.4.1.15). Catalysed by trehalose 6-phosphate synthase: LH20_11575.
  alpha,alpha'-Trehalose 6-phosphate <=> alpha,alpha-Trehalose. alpha,alpha'-Trehalose 6-phosphate + H2O <=> alpha,alpha-Trehalose + Orthophosphate (R02778, EC 3.1.3.12). Catalysed by trehalose 6-phosphate phosphatase: LH20_11585.
  (S)-3-Methyl-2-oxopentanoic acid + Enzyme N6-(lipoyl)lysine <=> [Dihydrolipoyllysine-residue (2-methylpropanoyl)transferase] S-(2-methylbutanoyl)dihydrolipoyllysine + CO2 (R04225, EC 1.2.4.4). Catalysed by 2-oxoisovalerate dehydrogenase E1 component subunit alpha: LH20_11275; 2-oxoisovalerate dehydrogenase E1 component subunit beta: LH20_11280; 2-oxoisovalerate dehydrogenase E1 component: LH20_21640.
  Prephytoene diphosphate <=> all-trans-Phytoene + Diphosphate (R07270, EC 2.5.1.32). Catalysed by 15-cis-phytoene synthase: LH20_01385.
  Episterol + 2 Ferrocytochrome b5 + Oxygen + 2 H+ <=> 5,7,24(28)-Ergostatrienol + 2 Ferricytochrome b5 + 2 H2O (R07505). Catalysed by Delta7-sterol 5-desaturase: LH20_01360.
  Enzyme N6-(dihydrolipoyl)lysine + NAD+ <=> Enzyme N6-(lipoyl)lysine + NADH + H+ (R07618, EC 1.8.1.4). Catalysed by dihydrolipoyl dehydrogenase: LH20_12780, LH20_16155.

Other genes on the map:
  LH20_10380: pyruvate phosphate dikinase [K01006; EC 2.7.9.1]
  LH20_09490: phosphate acyltransferase [K03621; EC 2.3.1.274]
  LH20_08565: N-carbamoylputrescine amidase [K12251; EC 3.5.1.53]

Modules complete in this genome:
  Valine/isoleucine biosynthesis, pyruvate => valine / 2-oxobutanoate => isoleucine (M00019)
  Cysteine biosynthesis, serine => cysteine (M00021)
  Shikimate pathway, phosphoenolpyruvate + erythrose-4P => chorismate (M00022)
  Tryptophan biosynthesis, chorismate => tryptophan (M00023)
  Histidine biosynthesis, PRPP => histidine (M00026)
  Glyoxylate cycle (M00012)
  Threonine biosynthesis, aspartate => homoserine => threonine (M00018)
  Lycopene biosynthesis, geranylgeranyl-PP => lycopene (M00097)
  Leucine biosynthesis, 2-oxoisovalerate => 2-oxoisocaproate (M00432)
  Zeaxanthin biosynthesis, lycopene => beta-carotene => zeaxanthin (M01045)
